Carbon fixation pathways in prokaryotes in Simkania negevensis (strain ATCC VR-1471 / Z)
Subsystem of Path2Models BMID000000141957, a genome-scale metabolic model of Simkania negevensis (strain ATCC VR-1471 / Z). It holds 20 reactions and 42 genes.
The model assigns no subsystems; reactions are grouped by the KEGG pathway of their KEGG reaction, so a group may be only a fragment of its pathway. Arrows are two-way because the pipeline did not curate directions.

1. Succinate:CoA ligase (ADP-forming) (MNXR4958_i), EC 6.2.1.4, 6.2.1.5
   ADP + phosphate + succinyl-CoA(5-) <=> CoA + succinate(2-) + ATP  (intracellular)
   Genes: SNE_A16800 or SNE_A16810

2. Succinate:(acceptor) oxidoreductase (MNXR55430_i), EC 1.3.5.1, 1.3.99.1
   H(+) + succinate(2-) + FAD <=> H(+) + FADH2 + fumarate(2-)  (intracellular)
   Genes: SNE_A01360 or SNE_A01370 or SNE_A01380

3. (S)-malate hydro-lyase (fumarate-forming) (MNXR2338_i), EC 4.2.1.2
   H2O + fumarate(2-) <=> (S)-malate  (intracellular)
   Genes: SNE_A04010 or SNE_A04020 or SNE_A14840 or MetaCyc_GHY3_413_MONOMER or MetaCyc_GHY3_1512_MONOMER

4. (S)-malate:NAD+ oxidoreductase (MNXR3464_i), EC 1.1.1.299, 1.1.1.37, 1.1.1.38
   H(+) + NADH(2-) + oxaloacetate <=> NAD(+) + (S)-malate  (intracellular)
   Genes: SNE_A07010 or MetaCyc_GHY3_721_MONOMER

5. succinyl-CoA:malate CoA-transferase (MNXR14596_i), EC 2.8.3.-
   succinyl-CoA(5-) + (S)-malate <=> (S)-malyl-CoA + succinate(2-)  (intracellular)
   Genes: SNE_A16800 or SNE_A16810

6. 5-methyltetrahydrofolate:NAD+ oxidoreductase (MNXR3644_i), EC 1.5.1.20
   H(+) + NADH(2-) + (6R)-5,10-methylenetetrahydrofolate <=> 5-methyltetrahydrofolate(2-) + NAD(+)  (intracellular)

7. isocitrate hydro-lyase (cis-aconitate-forming) (MNXR30609_i), EC 4.2.1.3
   H2O + cis-aconitate(3-) <=> isocitrate(3-)  (intracellular)
   Genes: SNE_A12090

8. Isocitrate:NADP+ oxidoreductase (decarboxylating) (MNXR31729_i), EC 1.1.1.42
   CO(2) + 2-oxoglutarate + NADPH <=> NADP(+) + isocitrate(3-)  (intracellular)
   Genes: SNE_A03720

9. 5,10-methylenetetrahydrofolate:NADP+ oxidoreductase (MNXR3642_i), EC 1.5.1.5
   (6R)-5,10-methylenetetrahydrofolate + NADP(+) <=> (6R)-5,10-methenyltetrahydrofolate + NADPH  (intracellular)
   Genes: SNE_A09340 or MetaCyc_GHY3_956_MONOMER

10. 5,10-Methenyltetrahydrofolate 5-hydrolase (decyclizing) (MNXR3641_i), EC 3.5.4.9, 6.3.4.3
   H2O + (6R)-5,10-methenyltetrahydrofolate <=> H(+) + 10-formyltetrahydrofolate(2-)  (intracellular)
   Genes: SNE_A09340 or MetaCyc_GHY3_956_MONOMER

11. Formate:tetrahydrofolate ligase (ADP-forming) (MNXR2319_i), EC 3.5.4.9, 6.3.4.3
   ATP + formate + (6S)-5,6,7,8-tetrahydrofolate <=> 10-formyltetrahydrofolate(2-) + ADP + phosphate  (intracellular)
   Genes: MetaCyc_GHY3_956_MONOMER

12. citrate hydro-lyase (cis-aconitate-forming) (MNXR443_i), EC 4.2.1.3, 4.2.1.4
   H2O + cis-aconitate(3-) <=> citrate  (intracellular)
   Genes: SNE_A12090 or MetaCyc_GHY3_1231_MONOMER

13. acetyl-CoA:oxaloacetate C-acetyltransferase [(pro-S)-carboxymethyl-forming, ADP-phosphorylating] (MNXR389_i), EC 2.3.3.8, 4.1.3.6
   CoA + citrate + ATP <=> acetyl-CoA(4-) + oxaloacetate + ADP + phosphate  (intracellular)
   Genes: SNE_A07020

14. acetyl-CoA:phosphate acetyltransferase (MNXR4502_i), EC 2.3.1.8
   CoA + acetyl phosphate(2-) <=> acetyl-CoA(4-) + phosphate  (intracellular)
   Genes: SNE_A16920 or MetaCyc_GHY3_1724_MONOMER

15. Acetyl-CoA:carbon-dioxide ligase (ADP-forming) (MNXR358_i), EC 6.4.1.2
   H(+) + malonyl-CoA(5-) + ADP + phosphate <=> acetyl-CoA(4-) + ATP + bicarbonate  (intracellular)
   Genes: SNE_A04380 or SNE_A08010 or SNE_A17430 or SNE_A17440

16. pyruvate:ferredoxin 2-oxidoreductase (CoA-acetylating) (MNXR56605_i), EC 1.2.7.-, 1.2.7.1
   H(+) + CO(2) + reduced ferredoxin + acetyl-CoA(4-) <=> CoA + oxidized ferredoxin + pyruvate  (intracellular)
   Genes: SNE_A01990 or SNE_A08100 or SNE_A08110 or SNE_A08120 or SNE_A11100 or SNE_A15700 or SNE_A16720 or SNE_A16730 or SNE_A22850

17. 2-oxoglutarate:ferredoxin oxidoreductase (decarboxylating) (MNXR3972_i), EC 1.2.7.3
   2 H(+) + CO(2) + 2 reduced ferredoxin + succinyl-CoA(5-) <=> CoA + 2 oxidized ferredoxin + 2-oxoglutarate  (intracellular)
   Genes: SNE_A01990 or SNE_A03690 or SNE_A11080 or SNE_A11090 or SNE_A11100 or SNE_A15700

18. ATP:pyruvate,water phosphotransferase (MNXR4414_i), EC 2.7.9.2
   H2O + pyruvate + ATP <=> 2 H(+) + AMP + phosphoenolpyruvate + phosphate  (intracellular)
   Genes: SNE_A08720 or SNE_A08670 or MetaCyc_GHY3_894_MONOMER

19. phosphate:oxaloacetate carboxy-lyase (adding phosphate;phosphoenolpyruvate-forming) (MNXR4381_i), EC 4.1.1.31
   H(+) + oxaloacetate + phosphate <=> CO(2) + H2O + phosphoenolpyruvate  (intracellular)
   Genes: SNE_A19550

20. ATP:acetate phosphotransferase (MNXR390_i), EC 2.7.2.1, 2.7.2.15
   acetyl phosphate(2-) + ADP <=> acetate + ATP  (intracellular)
   Genes: SNE_A16930 or MetaCyc_GHY3_1725_MONOMER